Glycerophospholipid metabolism in Desulfomicrobium orale DSM 12838
Subsystem of 888061.5 (emmamglass/ProbioticsAndWomensHealth), a genome-scale metabolic model of Desulfomicrobium orale DSM 12838. It holds 11 reactions and 14 genes.
The model file names no subsystems; reactions are grouped by the subsystem or pathway that their identifiers have in BiGG, VMH, KEGG or MetaCyc, so a group may be only a fragment of its pathway.
The model names genes by KEGG entries, such as doa:AXF15_04145. These are probably homologs, not this organism's own genes.

1. CTP:phosphatidate cytidyltransferase (rxn06043_c), EC 2.7.7.41
   CTP + 1,2-diacyl-sn-glycerol 3-phosphate ⇌ PPi + CDP-diacylglycerol  (cytosol)
   Genes: doa:AXF15_04145 or doa:AXF15_11130

2. CDPdiacylglycerol:sn-glycerol-3-phosphate 3-phosphatidyltransferase (rxn06045_c), EC 2.7.8.5
   Glycerol-3-phosphate + CDP-diacylglycerol ⇌ CMP + H+ + Phosphatidylglycerophosphate  (cytosol)
   Genes: doa:AXF15_04140 or doa:AXF15_08840

3. Phosphatidylglycerophosphate phosphohydrolase (rxn06080_c), EC 3.1.3.27
   Phosphatidylglycerophosphate + H2O ⇌ Phosphatidylglycerol + Phosphate  (cytosol)
   Genes: doa:AXF15_06950

4. cardiolipin synthase (rxn07267_c), EC 2.7.8.-
   2 Phosphatidylglycerol ⇌ Glycerol + Cardiolipin  (cytosol)
   Genes: xph:XppCFBP6546_13635 or nor:FA702_14185 or doa:AXF15_03585

5. Phsophatidyl-L-serine carboxy-lyase (rxn06090_c), EC 4.1.1.65
   H+ + ps_BS ⇌ Phosphatidylethanolamine + CO2  (cytosol)
   Genes: doa:AXF15_11890

6. Glycerophosphodiester phosphodiesterase (Glycerophosphoethanolamine) (rxn29959_c), EC 3.1.4.2, 3.1.4.46
   Glycerophosphoethanolamine + H2O → Aminoethanol + H+ + Glycerol-3-phosphate  (cytosol)
   Genes: doa:AXF15_07800

7. RXN-6841 (rxn28327_c), EC 1.1.5.3, 1.1.99.5
   FAD + Glycerol-3-phosphate ⇌ Glycerone-phosphate + FADH2  (cytosol)
   Genes: doa:AXF15_07795 or doa:AXF15_07785 or doa:AXF15_07790

8. 1.1.1.8-RXN (rxn37873_c), EC 1.1.1.94
   NAD + Glycerol-3-phosphate ⇌ NADH + H+ + Glycerone-phosphate  (cytosol)
   Genes: doa:AXF15_02950

9. Glycerol-3-Phosphate Dehydrogenase (Nad(P)+)-(Nadp) (rxn31786_c), EC 1.1.1.94
   NADP + Glycerol-3-phosphate ⇌ NADPH + H+ + Glycerone-phosphate  (cytosol)
   Genes: doa:AXF15_02950

10. CTP:sn-glycerol-3-phosphate cytidylyltransferase (rxn00621_c), EC 2.7.7.39
   CTP + Glycerol-3-phosphate ⇌ PPi + CDPglycerol  (cytosol)

11. Sn-Glycero-3-Phosphocholine Glycerophosphohydrolase (rxn33398_c), EC 3.1.4.2, 3.1.4.46
   Glycerophosphocholine + H2O → Choline + H+ + Glycerol-3-phosphate  (cytosol)
   Genes: doa:AXF15_07800